AGORA2 Streptococcus mitis 13 39: Phenylalanine metabolism
Organism: Streptococcus mitis 13 39
12 reactions and 17 genes.

- D-Erythrose 4-phosphate + H2O + Phosphoenolpyruvate → 2-Dehydro-3-deoxy-D-arabino-heptonate 7-phosphate + phosphate in the cytosol. 3-deoxy-D-arabino-heptulosonate 7-phosphate synthetase (EC 4.1.2.15), encoded by unknown gene and D065_RS17615 and unknown gene.
- 2-Dehydro-3-deoxy-D-arabino-heptonate 7-phosphate → 3-Dehydroquinate + phosphate in the cytosol. 3-dehydroquinate synthase (EC 4.2.3.4), encoded by WP_004259788.1 or D065_RS13555.
- 3-Dehydroquinate → 3-Dehydroshikimate + H2O in the cytosol. 3-dehydroquinate dehydratase, irreversible (EC 4.2.1.10), encoded by D065_RS13565.
- 3-Dehydroshikimate + H+ + NADPH ⇌ NADP+ + Shikimate in the cytosol. shikimate dehydrogenase (EC 1.1.1.25), encoded by D065_RS13560 or WP_004259789.1.
- ATP + Shikimate → ADP + H+ + Shikimate 5-phosphate in the cytosol. shikimate kinase (EC 2.7.1.71), encoded by 1239793.3.191_1.peg.
- Phosphoenolpyruvate + Shikimate 5-phosphate ⇌ 5-O-(1-Carboxyvinyl)-3-phosphoshikimate + phosphate in the cytosol. 3-phosphoshikimate 1-carboxyvinyltransferase (EC 2.5.1.19), encoded by 1239793.3.192.peg or 1239793.3.193.peg.
- 5-O-(1-Carboxyvinyl)-3-phosphoshikimate → chorismate + phosphate in the cytosol. chorismate synthase (EC 4.2.3.5), encoded by 1239793.3.196_9.peg.
- chorismate → Prephenate in the cytosol. chorismate mutase (EC 5.4.99.5), encoded by 1239793.3.308_10.peg.
- L-Arogenate + Oxaloacetate ⇌ L-aspartate + Prephenate in the cytosol. L-arogenate:2-oxoglutarate aminotransferase (EC 2.6.1.57), encoded by 1239793.3.1120_21.peg or 1239793.3.1885_18.peg or 1239793.3.1898_21.peg.
- H+ + Prephenate → CO2 + H2O + keto-phenylpyruvate in the cytosol. prephenate dehydratase (EC 4.2.1.51), encoded by 1239793.3.190_13.peg.
- 2-Oxoglutarate + L-phenylalanine ⇌ L-glutamate + keto-phenylpyruvate in the cytosol. Phenylalanine Transaminase (EC 2.6.1.1, 2.6.1.42, 2.6.1.5, 2.6.1.57, 2.6.1.58, 2.6.1.9), encoded by 1239793.3.1120_21.peg or 1239793.3.1885_18.peg or 1239793.3.1898_21.peg.
- H+ + L-phenylalanine → CO2 + 2-phenylethanamine in the cytosol. L-Phenylalanine Carboxy-Lyase (EC 4.1.1.28, 4.1.1.53), encoded by D065_RS12950 or WP_004259572.1.

Genes: 1239793.3.308_10.peg, 1239793.3.196_9.peg, D065_RS17615, WP_004259788.1, D065_RS13555, D065_RS13565, 1239793.3.1120_21.peg, 1239793.3.1885_18.peg, 1239793.3.1898_21.peg, D065_RS12950, WP_004259572.1, 1239793.3.190_13.peg, 1239793.3.192.peg, 1239793.3.193.peg, D065_RS13560, WP_004259789.1, 1239793.3.191_1.peg